Path2Models BMID000000140278: beta-Alanine metabolism
Organism: Anaplasma centrale (strain Israel)
2 reactions and 2 genes.
The model assigns no subsystems; reactions are grouped by the KEGG pathway of their KEGG reaction, so a group may be only a fragment of its pathway. Arrows are two-way because the pipeline did not curate directions.

1. malonyl-CoA carboxy-lyase (acetyl-CoA-forming) (MNXR3439_i), EC 4.1.1.9
   H(+) + malonyl-CoA(5-) ⇌ CO(2) + acetyl-CoA(4-)  (intracellular)
   Genes: ACIS_00872

2. (R)-Pantoate:beta-alanine ligase (AMP-forming) (MNXR4088_i), EC 6.3.2.1
   H(+) + diphosphate(3-) + AMP + (R)-pantothenate ⇌ beta-alanine zwitterion + ATP + (R)-pantoate  (intracellular)
   Genes: ACIS_00273